A KEGG organism pathway
Organism: Sulfitobacter sp. PM12 (Prokaryotes > Bacteria > Alphaproteobacteria > Sulfitobacter)
Genes are placed on KEGG's reference pathway by orthology. The organism may not use every step.
Only part of this genome's gene assignments is listed here.

Genes
flgC (AADW22_16310): flagellar basal-body rod protein FlgC [K02388]
AADW22_16400: flagellar hook assembly protein FlgD [K02389]
flgG (AADW22_16380): flagellar basal-body rod protein FlgG [K02392]
AADW22_16390: flagellar basal body L-ring protein FlgH [K02393]
flgK (AADW22_16360): flagellar hook-associated protein 1 [K02396]
flhA (AADW22_16290): flagellar biosynthesis protein FlhA [K02400]
AADW22_16330: flagellin [K02406]
fliF (AADW22_16255): flagellar M-ring protein FliF [K02409]
AADW22_16235: FliG C-terminal domain-containing protein [K02410]
AADW22_16320: FliI/YscN family ATPase [K02412; EC 7.4.2.8]
AADW22_16405: flagellar hook-length control protein FliK [K02414]
AADW22_16265: flagellar motor switch protein FliM [K02416]
fliN (AADW22_16245): flagellar motor switch protein FliN [K02417]
fliP (AADW22_16240): flagellar biosynthesis protein FliP [K02419]
AADW22_16300: flagellar biosynthetic protein FliQ [K02420]
AADW22_16285: flagellar biosynthetic protein FliR [K02421]
motA (AADW22_17010): chemotaxis protein MotA [K02556]
rpoD (AADW22_12400): RNA polymerase primary sigma factor [K03086]

This pathway is Flagellar assembly - Sulfitobacter sp. PM12.
KEGG pathway sulp02040
Class: Cellular Processes > Cell motility
